Dioxin degradation in Lactobacillus plantarum (strain JDM1)
Subsystem of Path2Models BMID000000141915, a genome-scale metabolic model of Lactobacillus plantarum (strain JDM1). It holds 2 reactions and 3 genes.
The model assigns no subsystems; reactions are grouped by the KEGG pathway of their KEGG reaction, so a group may be only a fragment of its pathway. Arrows are two-way because the pipeline did not curate directions.

1. acetaldehyde:NAD+ oxidoreductase (CoA-acetylating) (MNXR353_i), EC 1.2.1.10
   H(+) + NADH(2-) + acetyl-CoA(4-) ⇌ CoA + acetaldehyde + NAD(+)  (intracellular)
   Genes: JDM1_2930 or MetaCyc_GHFY_294_MONOMER

2. R03966 (MNXR59574_i), EC 5.3.2.-, 5.3.2.6
   (3E)-2-oxohex-3-enedioate ⇌ (3E)-2-oxohex-3-enedioate  (intracellular)
   Genes: JDM1_1441